Biosynthesis of vancomycin group antibiotics in Enterococcus faecalis str. Symbioflor 1
Subsystem of Path2Models BMID000000142504, a genome-scale metabolic model of Enterococcus faecalis str. Symbioflor 1. It holds 1 reaction and 1 gene.
The model assigns no subsystems; reactions are grouped by the KEGG pathway of their KEGG reaction, so a group may be only a fragment of its pathway. Arrows are two-way because the pipeline did not curate directions.

- H2O + dTDP-4-dehydro-6-deoxy-alpha-D-glucose <-> dTDP-alpha-D-glucose in the intracellular. dTDPglucose 4,6-hydro-lyase (EC 4.2.1.46), encoded by EFS1_1787. KEGG R06513.